Peptidoglycan biosynthesis in Corynebacterium glutamicum (strain ATCC 13032 / DSM 20300 / JCM 1318 / LMG 3730 / NCIMB 10025)
Subsystem of Path2Models BMID000000140527, a genome-scale metabolic model of Corynebacterium glutamicum (strain ATCC 13032 / DSM 20300 / JCM 1318 / LMG 3730 / NCIMB 10025). It holds 15 reactions and 26 genes.
The model assigns no subsystems; reactions are grouped by the KEGG pathway of their KEGG reaction, so a group may be only a fragment of its pathway. Arrows are two-way because the pipeline did not curate directions.

reaction | equation | compartment | EC | gene rule | PMID
UDP-N-acetylmuramoyl-L-alanyl-D-glutamyl-meso-2,6-diaminoheptanedioate:D-alanyl-D-alanine ligase(ADP-forming) | H(+) + UDP-N-acetylmuramoyl-L-alanyl-D-glutamyl-6-carboxy-L-lysyl-D-alanyl-D-alanine + ADP + phosphate <=> UDP-N-acetylmuramoyl-L-alanyl-D-gamma-glutamyl-meso-2,6-diaminoheptanedioate(4-) + ATP + D-alanyl-D-alanine | intracellular | 6.3.2.10, 6.3.2.15 | CGL_RS10735 [NCgl2082] or MetaCyc_GJDM_2136_MONOMER | -
D-alanine:D-alanine ligase (ADP-forming) | H(+) + D-alanyl-D-alanine + ADP + phosphate <=> 2 D-alanine zwitterion + ATP | intracellular | 6.3.2.4 | CGL_RS06575 [NCgl1267] or MetaCyc_GJDM_1305_MONOMER | -
UDP-N-acetylmuramoyl-L-alanyl-D-glutamyl-L-lysine:alanyl-D-alanine ligase (ADP-forming) | H(+) + ADP + UDP-N-acetyl-alpha-D-muramoyl-L-alanyl-gamma-D-glutamyl-L-lysyl-D-alanyl-D-alanine + phosphate <=> ATP + D-alanyl-D-alanine + UDP-N-acetylmuramoyl-L-alanyl-D-gamma-glutamyl-L-lysine(3-) | intracellular | 6.3.2.10 | CGL_RS10735 [NCgl2082] | -
UDP-N-acetylmuramoyl-L-alanyl-D-glutamate:L-lysine gamma-ligase (ADP-forming) | H(+) + ADP + UDP-N-acetylmuramoyl-L-alanyl-D-gamma-glutamyl-L-lysine(3-) + phosphate <=> ATP + L-lysinium(1+) + UDP-N-acetylmuramoyl-L-alanyl-D-glutamate(4-) | intracellular | 6.3.2.7 | MetaCyc_GJDM_2137_MONOMER | -
UDP-N-acetylmuramoyl-L-alanyl-D-glutamate:(L)-meso-2,6-diaminoheptanedioate gamma-ligase (ADP-forming) | H(+) + UDP-N-acetylmuramoyl-L-alanyl-D-gamma-glutamyl-meso-2,6-diaminoheptanedioate(4-) + ADP + phosphate <=> ATP + meso-2,6-diaminopimelic acid dizwitterion + UDP-N-acetylmuramoyl-L-alanyl-D-glutamate(4-) | intracellular | 6.3.2.13 | CGL_RS10740 [NCgl2083] or MetaCyc_GJDM_258_MONOMER or MetaCyc_GJDM_2137_MONOMER | -
UDP-N-acetylmuramoyl-L-alanine:D-glutamate ligase(ADP-forming) | H(+) + ADP + phosphate + UDP-N-acetylmuramoyl-L-alanyl-D-glutamate(4-) <=> UDP-N-acetylmuramoyl-L-alaninate(3-) + ATP + D-glutamate | intracellular | 6.3.2.9 | murD [NCgl2080] or MetaCyc_GJDM_2134_MONOMER | -
UDP-N-acetylmuramate:L-alanine ligase (ADP-forming) | H(+) + UDP-N-acetylmuramoyl-L-alaninate(3-) + ADP + phosphate <=> ATP + L-alanine zwitterion + UDP-N-acetyl-alpha-D-muramate | intracellular | 6.3.2.8 | murC [NCgl2077] or MetaCyc_GJDM_2131_MONOMER | -
UDP-N-acetylmuramate:NADP+ oxidoreductase | H(+) + NADH(2-) + UDP-N-acetyl-3-O-(1-carboxylatovinyl)-alpha-D-glucosamine <=> UDP-N-acetyl-alpha-D-muramate + NAD(+) | intracellular | 1.1.1.158 | murB [NCgl0346] or CGL_RS02035 [NCgl0386] | -
UDP-N-acetylmuramate:NADP+ oxidoreductase | H(+) + UDP-N-acetyl-3-O-(1-carboxylatovinyl)-alpha-D-glucosamine + NADPH <=> NADP(+) + UDP-N-acetyl-alpha-D-muramate | intracellular | 1.1.1.158 | murB [NCgl0346] or CGL_RS02035 [NCgl0386] or MetaCyc_GJDM_364_MONOMER or MetaCyc_GJDM_404_MONOMER | -
undecaprenyl-diphosphate phosphohydrolase | H2O + Undecaprenyl diphosphate <=> H(+) + ditrans,octacis-undecaprenyl phosphate + phosphate | intracellular | 3.6.1.27 | CGL_RS07590 [NCgl1458] or MetaCyc_GJDM_1501_MONOMER | -
UDPMurAc(oyl-L-Ala-D-gamma-Glu-L-Lys-D-Ala-D-Ala):undecaprenyl-phosphate phospho-N-acetylmuramoyl-pentapeptide-transferase | undecaprenyldiphosphonato-N-acetylmuramoyl-L-alanyl-D-gamma-glutamyl-L-lysyl-D-alanyl-D-alanine + UMP(2-) <=> UDP-N-acetyl-alpha-D-muramoyl-L-alanyl-gamma-D-glutamyl-L-lysyl-D-alanyl-D-alanine + ditrans,octacis-undecaprenyl phosphate | intracellular | 2.7.8.13 | mraY [NCgl2081] | -
UDP-N-acetylmuramoyl-L-alanyl-gamma-D-glutamyl-meso-2,6-diaminopimeloyl-D-alanyl-D-alanine:undecaprenyl-phosphate phospho-N-acetylmuramoyl-pentapeptide-transferase | UDP-N-acetylmuramoyl-L-alanyl-D-glutamyl-6-carboxy-L-lysyl-D-alanyl-D-alanine + ditrans,octacis-undecaprenyl phosphate <=> N-acetylmuramoyl-L-alanyl-D-glutamyl-meso-2,6-diaminopimelyl-D-alanyl-D-alanine-diphosphoundecaprenol + UMP(2-) | intracellular | 2.7.8.13 | mraY [NCgl2081] or MetaCyc_GJDM_1189_MONOMER or MetaCyc_GJDM_2135_MONOMER | -
UDP-N-acetyl-D-glucosamine:undecaprenyl-diphospho-N-acetylmuramoyl-L-alanyl-gamma-D-glutamyl-meso-2,6-diaminopimeloyl-D-alanyl-D-alanine 4-beta-N-acetylglucosaminlytransferase | H(+) + N-acetylmuramoyl-L-alanyl-D-glutamyl-meso-2,6-diaminopimelyl-D-alanyl-D-alanine-diphosphoundecaprenyl-N-acetylglucosamine + UDP <=> N-acetylmuramoyl-L-alanyl-D-glutamyl-meso-2,6-diaminopimelyl-D-alanyl-D-alanine-diphosphoundecaprenol + UDP-N-acetyl-alpha-D-glucosamine(2-) | intracellular | 2.4.1.227 | murG [NCgl2078] or MetaCyc_GJDM_2132_MONOMER | -
Phosphoenolpyruvate:UDP-N-acetyl-D-glucosamine 1-carboxyvinyl-transferase | UDP-N-acetyl-alpha-D-glucosamine(2-) + phosphoenolpyruvate <=> UDP-N-acetyl-3-O-(1-carboxylatovinyl)-alpha-D-glucosamine + phosphate | intracellular | 2.5.1.7 | CGL_RS01830 [NCgl0345] or murA [NCgl2470] or MetaCyc_GJDM_363_MONOMER or MetaCyc_GJDM_2543_MONOMER | -
UDP-N-acetyl-D-glucosamine:N-acetyl-alpha-D-muramyl(oyl-L-Ala-gamma-D-Glu-L-Lys-D-Ala-D-Ala)-diphosphoundecaprenol 4-beta-N-acetylglucosaminlytransferase | H(+) + undecaprenyldiphosphonato-N-acetyl-(N-acetylglucosaminyl)muramoyl-L-alanyl-gamma-D-glutamyl-L-lysyl-D-alanyl-D-alanine + UDP <=> undecaprenyldiphosphonato-N-acetylmuramoyl-L-alanyl-D-gamma-glutamyl-L-lysyl-D-alanyl-D-alanine + UDP-N-acetyl-alpha-D-glucosamine(2-) | intracellular | 2.4.1.227 | murG [NCgl2078] or MetaCyc_GJDM_2132_MONOMER | -